One subsystem of C_symbiosum (DriesClose/Validation-PaRMMoSaHN), a genome-scale metabolic model of an organism or community that the file does not name: 3 reactions and 4 genes.

1. Allantoin amidohydrolase, EC 3.5.2.5
   H2O + Allantoin -> Allantoate  (cytosol)
   Genes: NOEMGP_13395 or NOEMGP_15685 or NOEMGP_15940 or NOEMGP_21255

2. Allantoin amidohydrolase, EC 3.5.2.5
   H2O + (R)-Allantoin -> Allantoate  (cytosol)
   Genes: NOEMGP_13395 or NOEMGP_15685 or NOEMGP_15940 or NOEMGP_21255

3. (S)(+)-Allantoin amidohydrolase, EC 3.5.2.5
   H2O + (S)-(+)-allantoin -> Allantoate  (cytosol)
   Genes: NOEMGP_13395 or NOEMGP_15685 or NOEMGP_15940 or NOEMGP_21255

Genes: NOEMGP_13395, NOEMGP_15685, NOEMGP_15940, NOEMGP_21255

Subsystem: allantoin degradation to ureidoglycolate I (urea producing)